One subsystem of AGORA2 Enterococcus faecium VAN 332, a genome-scale metabolic model of Enterococcus faecium VAN 332, version 2.01: 4 reactions and 4 genes.

1. Acetoacetyl Coenzyme A:Acetate Coa-Transferase, EC 6.2.1.16
   Acetoacetate + ATP + CoA → Acetoacetyl-CoA + AMP + Diphosphate  (cytosol)
   Genes: unknown gene and SKU_RS12490

2. 2-Oxobutanoate formate lyase, EC 2.3.1.54
   2-Oxobutanoate + CoA → Formate + Propanoyl-CoA  (cytosol)
   Genes: SKU_RS13670

3. Phosphate acetyltransferase, EC 2.3.1.8
   phosphate + Propanoyl-CoA → CoA + Propanoyl phosphate  (cytosol)
   Genes: SKU_RS09155

4. Propionate kinase, EC 2.7.2.1
   ADP + Propanoyl phosphate ⇌ ATP + Propionate  (cytosol)
   Genes: SKU_RS06635

Genes: SKU_RS12490, SKU_RS13670, SKU_RS06635, SKU_RS09155

Subsystem: Propanoate metabolism